Phenylalanine metabolism in Ilumatobacter coccineus
Subsystem of 467094.0 (lanl/friendlyNets), a genome-scale metabolic model of Ilumatobacter coccineus. It holds 3 reactions and 4 genes.
The model file names no subsystems; reactions are grouped by the subsystem or pathway that their identifiers have in BiGG, VMH, KEGG or MetaCyc, so a group may be only a fragment of its pathway.

1. (S)-3-hydroxyacyl-CoA:NAD+ oxidoreductase (rxn04750_c0), EC 1.1.1.157, 1.1.1.35
   (3S)-3-Hydroxyadipyl-CoA + NAD + 4 H+ <=> 3-Oxoadipyl-CoA + NADH  (cytosol)
   Genes: PIE32919.1 or PIE32933.1

2. L-Phenylalanine:2-oxoglutarate aminotransferase (rxn00493_c0), EC 2.6.1.1, 2.6.1.5, 2.6.1.57
   2-Oxoglutarate + L-Phenylalanine <=> Phenylpyruvate + L-Glutamate  (cytosol)
   Genes: PIE31615.1 or PIE33996.1

3. acetaldehyde:NAD+ oxidoreductase (CoA-acetylating) (rxn00171_c0), EC 1.2.1.10
   NADH + Acetyl-CoA + H+ => NAD + CoA + Acetaldehyde  (cytosol)